Transport in an organism or community that the file does not name
Subsystem of GSMM_BcAH187_C3 (1) (jplfaria/play), a genome-scale metabolic model of an organism or community that the file does not name. It holds 141 reactions and 195 genes.
The model file names no subsystems; reactions are grouped by the subsystem or pathway that their identifiers have in BiGG, VMH, KEGG or MetaCyc, so a group may be only a fragment of its pathway.

- H+ [extracellular space] + 2 Hydroxymethyl phenol [extracellular space] ⇌ H+ [cytosol] + 2 Hydroxymethyl phenol [cytosol]. 2  hydroxymethyl phenol transport inout via proton symport, no gene assigned.
- H+ [extracellular space] + 2-Phosphoglycolate [extracellular space] ⇌ 2-Phosphoglycolate [cytosol] + H+ [cytosol]. 2 Phosphoglycolate transport inout via proton symport, no gene assigned.
- 3'-AMP [extracellular space] + H+ [extracellular space] ⇌ H+ [cytosol] + 3'-AMP [cytosol]. 3  AMP transport inout via proton symport, no gene assigned.
- 3'-cmp [extracellular space] + H+ [extracellular space] ⇌ H+ [cytosol] + 3'-cmp [cytosol]. 3  CMP transport in via proton symport, no gene assigned.
- 3'-GMP [extracellular space] + H+ [extracellular space] ⇌ H+ [cytosol] + 3'-GMP [cytosol]. Guanosine 3  phsophate transport inout via proton symport, no gene assigned.
- 3'-UMP [extracellular space] + H+ [extracellular space] ⇌ H+ [cytosol] + 3'-UMP [cytosol]. 3  UMP transport in via proton symport, no gene assigned.
- L Arabinitol [extracellular space] ⇌ L Arabinitol [cytosol]. L arabinitol transport via passive diffusion, no gene assigned.
- Phosphoenolpyruvate [cytosol] + N-Acetyl-D-glucosamine [extracellular space] → N-Acetyl-D-glucosamine 6-phosphate [cytosol] + Pyruvate [cytosol]. N-Acetyl-D-glucosamine transport via PEP:Pyr PTS, encoded by G_WP_000705546_1 or G_WP_000938898_1 or (G_WP_000174221_1 and G_WP_000411079_1 and G_WP_000938898_1).
- Adenosine [extracellular space] + H+ [extracellular space] → Adenosine [cytosol] + H+ [cytosol]. Adenosine transport in via proton symport, encoded by G_WP_000673868_1.
- ATP [cytosol] + H2O [cytosol] + L-Alanine [extracellular space] → ADP [cytosol] + L-Alanine [cytosol] + H+ [cytosol] + Phosphate [cytosol]. L-alanine transport via ABC system, encoded by (G_WP_000149327_1 and G_WP_000382789_1) or (G_WP_000149327_1 and G_WP_000382789_1 and G_WP_001196704_1).
- ATP [cytosol] + H2O [cytosol] + L-Arabinose [extracellular space] → ADP [cytosol] + L-Arabinose [cytosol] + H+ [cytosol] + Phosphate [cytosol]. L-arabinose transport via ABC system (EC 3.6.3.17), encoded by G_WP_002081655_1.
- Phosphoenolpyruvate [cytosol] + Arbutin [extracellular space] → Arbutin 6-phosphate [cytosol] + Pyruvate [cytosol]. Arbutin transport via PEPPyr PTS, encoded by G_WP_000174221_1 and G_WP_000411079_1.
- L-Asparagine [extracellular space] + H+ [extracellular space] ⇌ L-Asparagine [cytosol] + H+ [cytosol]. L asparagine reversible transport via proton symport, encoded by G_WP_000498726_1.
- ATP [cytosol] + H2O [cytosol] + L-Aspartate [extracellular space] → ADP [cytosol] + L-Aspartate [cytosol] + H+ [cytosol] + Phosphate [cytosol]. L-aspartate transport via ABC system (EC 3.6.3.21), encoded by G_WP_000724599_1.
- L-Aspartate [extracellular space] + H+ [extracellular space] ⇌ L-Aspartate [cytosol] + H+ [cytosol]. L aspartate reversible transport via proton symport, encoded by G_WP_000498726_1 or G_WP_000814796_1.
- Beta-Alanine [extracellular space] + H+ [extracellular space] → Beta-Alanine [cytosol] + H+ [cytosol]. Beta Alanine transport in via proton symport, encoded by G_WP_000360126_1.
- ATP [cytosol] + H2O [cytosol] + Butanesulfonate [extracellular space] → ADP [cytosol] + H+ [cytosol] + Phosphate [cytosol] + Butanesulfonate [cytosol]. Butanesulfonate transport via ABC system, encoded by G_WP_000218625_1 and G_WP_000276919_1 and G_WP_012580654_1.
- ATP [cytosol] + Cadmium [cytosol] + H2O [cytosol] → ADP [cytosol] + H+ [cytosol] + Phosphate [cytosol] + Cadmium [extracellular space]. Cadmium transport out via ABC system (EC 3.6.3.46), encoded by G_WP_000796604_1 or G_WP_001083792_1.
- Cadmium [cytosol] + H+ [extracellular space] + Potassium [extracellular space] → H+ [cytosol] + Potassium [cytosol] + Cadmium [extracellular space]. Cadminum transport out via antiport, encoded by G_WP_000510047_1.
- Phosphoenolpyruvate [cytosol] + Cellobiose [extracellular space] → Pyruvate [periplasm] + 6pgg c [cytosol]. Cellobiose transport via PEP:Pyr PTS, encoded by G_WP_000865891_1.
- ATP [cytosol] + H2O [cytosol] + Choline [extracellular space] → ADP [cytosol] + Choline [cytosol] + H+ [cytosol] + Phosphate [cytosol]. Choline transport via ABC system, encoded by G_WP_000170845_1 or (G_WP_000129125_1 and G_WP_000614094_1) or (G_WP_000569254_1 and G_WP_001000756_1) or (G_WP_000614094_1 and G_WP_001000756_1).
- ATP [cytosol] + H2O [cytosol] + Co2+ [extracellular space] → ADP [cytosol] + Co2+ [cytosol] + H+ [cytosol] + Phosphate [cytosol]. Cobalt transport via ABC system, encoded by (G_WP_000282906_1 and G_WP_001182476_1) or (G_WP_000406517_1 and G_WP_000711783_1 and G_WP_001186536_1).
- ATP [cytosol] + H2O [cytosol] + L-Carnitine [extracellular space] → ADP [cytosol] + L-Carnitine [cytosol] + H+ [cytosol] + Phosphate [cytosol]. L-carnitine transport via ABC system, encoded by G_WP_000170845_1 or (G_WP_000129125_1 and G_WP_000614094_1) or (G_WP_000614094_1 and G_WP_001000756_1).
- ATP [cytosol] + Cu2+ [cytosol] + H2O [cytosol] → ADP [cytosol] + H+ [cytosol] + Phosphate [cytosol] + Cu2+ [extracellular space]. Copper export via ATPase (EC 3.6.3.4), encoded by G_WP_000114296_1 or G_WP_001005289_1.
- ATP [cytosol] + H2O [cytosol] + L-Cystathionine [extracellular space] → ADP [cytosol] + L-Cystathionine [cytosol] + H+ [cytosol] + Phosphate [cytosol]. L cystine transport via ABC system, no gene assigned.
- Cytidine [extracellular space] + H+ [extracellular space] → Cytidine [cytosol] + H+ [cytosol]. Cytidine transport in via proton symport, encoded by G_WP_000273598_1 or G_WP_000673868_1 or G_WP_000876184_1 or G_WP_001051014_1.
- D-Alanine [extracellular space] + H+ [extracellular space] ⇌ D-Alanine [cytosol] + H+ [cytosol]. D-alanine transport via proton symport, encoded by G_WP_000346401_1 or G_WP_000387160_1 or G_WP_000439278_1 or G_WP_000451025_1 or G_WP_001284419_1.
- H+ [extracellular space] + Dextrin [extracellular space] → H+ [cytosol] + Dextrin [cytosol]. Dextrin transport in via proton symport, no gene assigned.
- ATP [cytosol] + H2O [cytosol] + Cys-Gly [extracellular space] → ADP [cytosol] + Cys-Gly [cytosol] + H+ [cytosol] + Phosphate [cytosol]. Dipeptide transport via ABC system  cgly, encoded by G_WP_000289310_1 and G_WP_000501524_1 and G_WP_000714108_1 and G_WP_000854346_1.
- H+ [extracellular space] + D-Serine [extracellular space] ⇌ H+ [cytosol] + D-Serine [cytosol]. D-serine transport via proton symport, encoded by G_WP_000451025_1 or G_WP_001284419_1.
- ATP [cytosol] + H2O [cytosol] + Ethanesulfonate [extracellular space] → ADP [cytosol] + H+ [cytosol] + Phosphate [cytosol] + Ethanesulfonate [cytosol]. Ethanesulfonate transport via ABC system, encoded by G_WP_000218625_1 and G_WP_000276919_1 and G_WP_012580654_1.
- ATP [cytosol] + H2O [cytosol] + Fe2+ [extracellular space] → ADP [cytosol] + Fe2+ [cytosol] + H+ [cytosol] + Phosphate [cytosol]. Iron (II) transport via ABC system, encoded by G_WP_000033851_1 or G_WP_000060512_1 or G_WP_001044827_1 or (G_WP_000033851_1 and G_WP_000252983_1) or (G_WP_000248124_1 and G_WP_000714694_1) or (G_WP_000920465_1 and G_WP_001035495_1 and G_WP_001173045_1).
- ATP [cytosol] + H2O [cytosol] + Fe3+ [extracellular space] → ADP [cytosol] + Fe3+ [cytosol] + H+ [cytosol] + Phosphate [cytosol]. Iron (III) transport via ABC system (EC 3.6.3.30), encoded by G_WP_000445956_1 or G_WP_000959711_1 or (G_WP_000748490_1 and G_WP_002080540_1).
- ATP [cytosol] + H2O [cytosol] + 2 Citrate [extracellular space] + Fe3+ [extracellular space] → ADP [cytosol] + 2 Citrate [cytosol] + Fe3+ [cytosol] + H+ [cytosol] + Phosphate [cytosol]. Iron  III  dicitrate transport via ABC system, encoded by G_WP_000760050_1 and G_WP_000925222_1 and G_WP_001010252_1.
- Formate [extracellular space] + H+ [extracellular space] → Formate [cytosol] + H+ [cytosol]. Formate transport in via proton symport, encoded by G_WP_000864003_1.
- Phosphoenolpyruvate [cytosol] + D-Fructose [extracellular space] → D-Fructose 1-phosphate [cytosol] + Pyruvate [cytosol]. D-fructose transport via PEP:Pyr PTS, encoded by G_WP_000169843_1 or G_WP_000704653_1 or (G_WP_000174221_1 and G_WP_000411079_1) or (G_WP_000174221_1 and G_WP_000411079_1 and G_WP_000704653_1).
- Fumarate [extracellular space] + H+ [extracellular space] ⇌ Fumarate [cytosol] + H+ [cytosol]. Fumarate reversible transport via symport, encoded by G_WP_001223614_1.
- Phosphoenolpyruvate [cytosol] + Galactitol [extracellular space] → Galactitol 1-phosphate [cytosol] + Pyruvate [cytosol]. Galactitol transport via PEP:Pyr PTS, no gene assigned.
- D-Galacturonate [extracellular space] + H+ [extracellular space] ⇌ D-Galacturonate [cytosol] + H+ [cytosol]. D-galacturonate transport via proton symport, reversible, encoded by G_WP_000904353_1.
- Phosphoenolpyruvate [cytosol] + D-Glucosamine [extracellular space] → D-Glucosamine 6-phosphate [cytosol] + Pyruvate [cytosol]. D-glucosamine transport via PEP:Pyr PTS, encoded by G_WP_000174221_1 and G_WP_000411079_1.
- ATP [cytosol] + H2O [cytosol] + Gamma-butyrobetaine [extracellular space] → ADP [cytosol] + Gamma-butyrobetaine [cytosol] + H+ [cytosol] + Phosphate [cytosol]. Gamma butyrobetaine transport in via ABC system, encoded by G_WP_000614094_1 and G_WP_001000756_1.
- ATP [cytosol] + H2O [cytosol] + D-Glucose [extracellular space] → ADP [cytosol] + D-Glucose [cytosol] + H+ [cytosol] + Phosphate [cytosol]. D-glucose transport via ABC system (EC 3.6.3.17), encoded by G_WP_000006183_1.
- H+ [extracellular space] + D Gluconate [extracellular space] → H+ [cytosol] + D Gluconate [cytosol]. D gluconate transport via proton symport, encoded by G_WP_001131723_1.
- Phosphoenolpyruvate [cytosol] + D-Glucose [extracellular space] → D-Glucose 6-phosphate [cytosol] + Pyruvate [cytosol]. D-glucose transport via PEP:Pyr PTS, encoded by G_WP_000705546_1 or (G_WP_000473666_1 and G_WP_000705546_1) or (G_WP_000174221_1 and G_WP_000411079_1 and G_WP_000473192_1).
- D-Glucuronate [extracellular space] + H+ [extracellular space] ⇌ D-Glucuronate [cytosol] + H+ [cytosol]. D-glucuronate transport via proton symport, reversible, encoded by G_WP_000904353_1.
- ATP [cytosol] + H2O [cytosol] + L-Glutamine [extracellular space] → ADP [cytosol] + L-Glutamine [cytosol] + H+ [cytosol] + Phosphate [cytosol]. L-glutamine transport via ABC system (EC 3.6.3.21), encoded by G_WP_000724599_1 or (G_WP_000461542_1 and G_WP_000609103_1) or (G_WP_000623601_1 and G_WP_000732854_1 and G_WP_002091752_1) or (G_WP_000345987_1 and G_WP_000916483_1 and G_WP_001112677_1 and G_WP_157407102_1).
- ATP [cytosol] + H2O [cytosol] + L-Glutamate [extracellular space] → ADP [cytosol] + L-Glutamate [cytosol] + H+ [cytosol] + Phosphate [cytosol]. L-glutamate transport via ABC system (EC 3.6.3.21), encoded by G_WP_000724599_1 or (G_WP_000461542_1 and G_WP_000616944_1).
- L-Glutamate [extracellular space] + H+ [extracellular space] ⇌ L-Glutamate [cytosol] + H+ [cytosol]. L glutamate transport via proton symport  reversible, encoded by G_WP_000649370_1 or G_WP_000814796_1 or G_WP_000821149_1.
- L-Glutamate [extracellular space] + Sodium [extracellular space] → L-Glutamate [cytosol] + Sodium [cytosol]. Na+/glutamate symport, encoded by G_WP_000821149_1 or G_WP_001094339_1.
- Glycerol 3-phosphate [extracellular space] + H+ [extracellular space] → Glycerol 3-phosphate [cytosol] + H+ [cytosol]. Glycerol 3 phosphate transport in via proton symport, encoded by G_WP_000466372_1.
- ATP [cytosol] + H2O [cytosol] + Glycine [periplasm] → ADP [cytosol] + Glycine [cytosol] + H+ [cytosol] + Phosphate [cytosol]. Glycine transport via ABC system, encoded by G_WP_000045568_1 or G_WP_000569254_1.
- ATP [cytosol] + H2O [cytosol] + Glycine betaine [extracellular space] → ADP [cytosol] + Glycine betaine [cytosol] + H+ [cytosol] + Phosphate [cytosol]. Glycine betaine transport via ABC system, encoded by G_WP_000170845_1 or (G_WP_000129125_1 and G_WP_000614094_1) or (G_WP_000370623_1 and G_WP_001084753_1) or (G_WP_000569254_1 and G_WP_001227645_1) or (G_WP_000614094_1 and G_WP_001000756_1).
- Glycine betaine [extracellular space] + H+ [extracellular space] ⇌ Glycine betaine [cytosol] + H+ [cytosol]. Glycine betaine transport via proton symport, reversible, encoded by G_WP_000591583_1 or G_WP_001230133_1.
- ATP [cytosol] + H2O [cytosol] + Glycerol 3-phosphate [extracellular space] → ADP [cytosol] + Glycerol 3-phosphate [cytosol] + H+ [cytosol] + Phosphate [cytosol]. Sn-Glycerol 3-phosphate transport via ABC system (EC 3.6.3.20), encoded by G_WP_000635930_1 or (G_WP_000571386_1 and G_WP_000573564_1) or (G_WP_000829433_1 and G_WP_001022608_1) or (G_WP_000060606_1 and G_WP_000573564_1 and G_WP_000635930_1).
- Phosphate [cytosol] + Glycerol 3-phosphate [extracellular space] → Glycerol 3-phosphate [cytosol] + Phosphate [extracellular space]. Glycerol-3-phosphate : phosphate antiporter, encoded by G_WP_000477605_1.
- ATP [cytosol] + H2O [cytosol] + Bicarbonate [extracellular space] → ADP [cytosol] + H+ [cytosol] + Bicarbonate [cytosol] + Phosphate [cytosol]. Bicarbonate transport via ABC, encoded by G_WP_000016064_1.
- H+ [periplasm] + Hexadecanoate (n-C16:0) [periplasm] → H+ [cytosol] + Hexadecanoate (n-C16:0) [cytosol]. Hexadecanoate transport via proton symport, encoded by G_WP_000832384_1.
- ATP [cytosol] + H2O [cytosol] + Hexanesulfonate [extracellular space] → ADP [cytosol] + H+ [cytosol] + Phosphate [cytosol] + Hexanesulfonate [cytosol]. Hexanesulfonate transport via ABC system, encoded by G_WP_000218625_1 and G_WP_000276919_1 and G_WP_012580654_1.
- ATP [cytosol] + H2O [cytosol] + L-Histidine [extracellular space] → ADP [cytosol] + H+ [cytosol] + L-Histidine [cytosol] + Phosphate [cytosol]. L-histidine transport via ABC system (EC 3.6.3.21), encoded by G_WP_000633866_1.
- H+ [extracellular space] + L-Histidine [extracellular space] ⇌ H+ [cytosol] + L-Histidine [cytosol]. L histidine reversible transport via proton symport, encoded by G_WP_000128209_1 or G_WP_000981869_1 or G_WP_001187089_1.
- H+ [extracellular space] + 4-Hydroxyphenylacetate [extracellular space] ⇌ H+ [cytosol] + 4-Hydroxyphenylacetate [cytosol]. Ydroxyphenylacetate transport in via proton symporter, no gene assigned.
- H+ [extracellular space] + Hydroquinone [extracellular space] ⇌ H+ [cytosol] + Hydroquinone [cytosol]. Hydroquinone transport inout via proton symport, no gene assigned.
- ATP [cytosol] + H2O [cytosol] + L-Isoleucine [extracellular space] → ADP [cytosol] + H+ [cytosol] + L-Isoleucine [cytosol] + Phosphate [cytosol]. L-isoleucine transport via ABC system, encoded by (G_WP_000149327_1 and G_WP_000382789_1) or (G_WP_000149327_1 and G_WP_000382789_1 and G_WP_001196704_1).
- H+ [extracellular space] + L-Isoleucine [extracellular space] ⇌ H+ [cytosol] + L-Isoleucine [cytosol]. L isoleucine reversible transport via proton symport, encoded by G_WP_000842666_1 or G_WP_001284775_1.
- ATP [cytosol] + H2O [cytosol] + Myo-Inositol [extracellular space] → ADP [cytosol] + H+ [cytosol] + Myo-Inositol [cytosol] + Phosphate [cytosol]. Inositol transport in via ABC transport, encoded by G_WP_000351828_1.
- H+ [extracellular space] + Myo-Inositol [extracellular space] ⇌ H+ [cytosol] + Myo-Inositol [cytosol]. Inositol transport in via proton symport, no gene assigned.
- ATP [cytosol] + H2O [cytosol] + Isethionate [extracellular space] → ADP [cytosol] + H+ [cytosol] + Phosphate [cytosol] + Isethionate [cytosol]. Isethionate transport via ABC system, encoded by G_WP_000218625_1 and G_WP_000276919_1 and G_WP_012580654_1.
- ATP [cytosol] + H2O [cytosol] + Potassium [extracellular space] → ADP [cytosol] + H+ [cytosol] + Potassium [cytosol] + Phosphate [cytosol]. Potassium ABC transporter (EC 3.6.3.12), encoded by G_WP_001248030_1 or (G_WP_000638367_1 and G_WP_001085553_1 and G_WP_001248030_1).
- Potassium [extracellular space] → Potassium [cytosol]. Potassium transport via uniport (facilitated diffusion), encoded by G_WP_000842330_1.
- ATP [cytosol] + H2O [cytosol] + Lactose [extracellular space] → ADP [cytosol] + H+ [cytosol] + Lactose [cytosol] + Phosphate [cytosol]. Lactose transport via ABC system (import), encoded by G_WP_000573564_1.
- ATP [cytosol] + H2O [cytosol] + L-Cysteate [extracellular space] → ADP [cytosol] + H+ [cytosol] + Phosphate [cytosol] + L-Cysteate [cytosol]. Cysteate transport via ABC system, encoded by G_WP_000218625_1 and G_WP_000276919_1 and G_WP_012580654_1.
- ATP [cytosol] + H2O [cytosol] + L-Leucine [extracellular space] → ADP [cytosol] + H+ [cytosol] + L-Leucine [cytosol] + Phosphate [cytosol]. L-leucine transport via ABC system, encoded by (G_WP_000149327_1 and G_WP_000382789_1) or (G_WP_000149327_1 and G_WP_000382789_1 and G_WP_001196704_1).
- H+ [extracellular space] + L-Leucine [extracellular space] ⇌ H+ [cytosol] + L-Leucine [cytosol]. L leucine reversible transport via proton symport, encoded by G_WP_000842666_1 or G_WP_001284775_1.
- L-Lysine [cytosol] + H+ [extracellular space] → H+ [cytosol] + L-Lysine [extracellular space]. L lysine transport out via proton antiport reversible, encoded by G_WP_000510853_1 or G_WP_000572339_1 or G_WP_001287304_1.
- L-Lactate [cytosol] + Sodium [cytosol] + 2 H+ [extracellular space] + L-Malate [extracellular space] → 2 H+ [cytosol] + L-Malate [cytosol] + L-Lactate [extracellular space] + Sodium [extracellular space]. Malate HNa lactate antiporter, encoded by G_WP_000843974_1.
- H+ [extracellular space] + L-Malate [extracellular space] ⇌ H+ [cytosol] + L-Malate [cytosol]. L malate reversible transport via proton symport, encoded by G_WP_000498726_1 or G_WP_001223614_1.
- ATP [cytosol] + H2O [cytosol] + Maltose [extracellular space] → ADP [cytosol] + H+ [cytosol] + Maltose [cytosol] + Phosphate [cytosol]. Maltose transport via ABC system (EC 3.6.3.19), encoded by G_WP_000006183_1 or G_WP_001044589_1 or (G_WP_000571386_1 and G_WP_002081360_1) or (G_WP_000829433_1 and G_WP_001022608_1) or (G_WP_000709919_1 and G_WP_001022608_1 and G_WP_001194989_1).
- ATP [cytosol] + H2O [cytosol] + Maltoheptaose [extracellular space] → ADP [cytosol] + H+ [cytosol] + Maltoheptaose [cytosol] + Phosphate [cytosol]. MALTHPabc, encoded by G_WP_000006183_1.
- ATP [cytosol] + H2O [cytosol] + Maltohexaose [extracellular space] → ADP [cytosol] + H+ [cytosol] + Maltohexaose [cytosol] + Phosphate [cytosol]. Maltohexaose transport via ABC system, encoded by G_WP_000571386_1 and G_WP_002081360_1.
- Phosphoenolpyruvate [cytosol] + Maltose [extracellular space] → Maltose 6'-phosphate [cytosol] + Pyruvate [cytosol]. Maltose transport via PEP:Pyr PTS, encoded by G_WP_000174221_1 and G_WP_000411079_1.
- ATP [cytosol] + H2O [cytosol] + Maltotriose [extracellular space] → ADP [cytosol] + H+ [cytosol] + Maltotriose [cytosol] + Phosphate [cytosol]. Maltotriose transport via ABC system (EC 3.6.3), encoded by G_WP_000571386_1 and G_WP_002081360_1.
- Phosphoenolpyruvate [cytosol] + D-Mannose [extracellular space] → D-Mannose 6-phosphate [cytosol] + Pyruvate [cytosol]. D-mannose transport via PEP:Pyr PTS, encoded by G_WP_000169843_1 or (G_WP_000174221_1 and G_WP_000411079_1).
- ATP [cytosol] + H2O [cytosol] + L-Methionine [extracellular space] → ADP [cytosol] + H+ [cytosol] + L-Methionine [cytosol] + Phosphate [cytosol]. L-methionine transport via ABC system, encoded by (G_WP_000461542_1 and G_WP_012644518_1) or (G_WP_000359556_1 and G_WP_000601758_1 and G_WP_000722401_1) or (G_WP_000622992_1 and G_WP_000757003_1 and G_WP_001261859_1).
- ATP [cytosol] + H2O [cytosol] + L Methionine S oxide [extracellular space] → ADP [cytosol] + H+ [cytosol] + Phosphate [cytosol] + L Methionine S oxide [cytosol]. L methionine S oxide transport via ABC system, encoded by (G_WP_000461542_1 and G_WP_012644518_1) or (G_WP_000359556_1 and G_WP_000601758_1 and G_WP_000722401_1).
- ATP [cytosol] + H2O [cytosol] + L methionine R oxide [extracellular space] → ADP [cytosol] + H+ [cytosol] + Phosphate [cytosol] + L methionine R oxide [cytosol]. L methionine R oxide transport via ABC system, encoded by (G_WP_000461542_1 and G_WP_012644518_1) or (G_WP_000359556_1 and G_WP_000601758_1 and G_WP_000722401_1).
- ATP [cytosol] + H2O [cytosol] + Magnesium [extracellular space] → ADP [cytosol] + H+ [cytosol] + Magnesium [cytosol] + Phosphate [cytosol]. Magnesium transport via ABC system (EC 3.6.3.2), encoded by G_WP_000932396_1.
- Magnesium [extracellular space] → Magnesium [cytosol]. Magnesium transport in/out via permease (no H+), encoded by G_WP_000388937_1 or G_WP_001998197_1.
- ATP [cytosol] + H2O [cytosol] + Mn2+ [extracellular space] → ADP [cytosol] + H+ [cytosol] + Mn2+ [cytosol] + Phosphate [cytosol]. Manganese transport via ABC system (EC 3.6.3.35), encoded by G_WP_000055410_1 or G_WP_001126176_1 or (G_WP_000613824_1 and G_WP_001059652_1).
- Phosphoenolpyruvate [cytosol] + D-Mannitol [extracellular space] → D-Mannitol 1-phosphate [cytosol] + Pyruvate [cytosol]. Mannitol transport via PEP:Pyr PTS, encoded by G_WP_000174221_1 and G_WP_000411079_1.
- H+ [extracellular space] + Mn2+ [extracellular space] → H+ [cytosol] + Mn2+ [cytosol]. Manganese transport in via proton symport, encoded by G_WP_001030679_1.
- ATP [cytosol] + H2O [cytosol] + Molybdate [extracellular space] → ADP [cytosol] + H+ [cytosol] + Molybdate [cytosol] + Phosphate [cytosol]. Molybdate transport via ABC system (EC 3.6.3.29), encoded by G_WP_000712208_1 and G_WP_001032258_1 and G_WP_001996525_1.
- ATP [cytosol] + H2O [cytosol] + Methanesulfonate [extracellular space] → ADP [cytosol] + H+ [cytosol] + Methanesulfonate [cytosol] + Phosphate [cytosol]. Methanesulfonate transport via ABC system, encoded by G_WP_000218625_1 and G_WP_000276919_1 and G_WP_012580654_1.
- Sodium [cytosol] + 2 H+ [extracellular space] → 2 H+ [cytosol] + Sodium [extracellular space]. Sodium proton antiporter (H:NA is 2), encoded by G_WP_000393891_1 or G_WP_000994773_1.
- ATP [cytosol] + H2O [cytosol] + Nickel [extracellular space] → ADP [cytosol] + H+ [cytosol] + Nickel [cytosol] + Phosphate [cytosol]. Nickel transport via ABC system (EC 3.6.3.24), encoded by G_WP_000594317_1 or (G_WP_000799896_1 and G_WP_000860750_1).
- H+ [periplasm] + Undecaprenyl diphosphate galactose-rhamnose-mannose-abequose-acetyl [cytosol] → H+ [cytosol] + Undecaprenyl diphosphate galactose-rhamnose-mannose-abequose-acetyl [periplasm]. O-antigen unit (O5) translocase, no gene assigned.
- Undecaprenyl diphosphate galactose-rhamnose-mannose-abequose-acetyl [periplasm] → Undecaprenyl diphosphate galactose-rhamnose-mannose-abequose-acetyl [extracellular space]. O-antigen unit (O5) translocase, no gene assigned.
- H+ [periplasm] + Octadecanoate (n-C18:0) [periplasm] → H+ [cytosol] + Octadecanoate (n-C18:0) [cytosol]. Octadecanoate transport via proton symport, no gene assigned.
- H+ [extracellular space] + L Ornithine [extracellular space] → H+ [cytosol] + L Ornithine [cytosol]. Ornithine transport in via proton symport, encoded by G_WP_001186314_1.
- H+ [extracellular space] + L-Phenylalanine [extracellular space] ⇌ H+ [cytosol] + L-Phenylalanine [cytosol]. L phenylalanine reversible transport via proton symport, encoded by G_WP_000128209_1.
- ATP [cytosol] + H2O [cytosol] + Phosphate [extracellular space] → ADP [cytosol] + H+ [cytosol] + 2 Phosphate [cytosol]. Phosphate transport via ABC system (EC 3.6.3.27), encoded by G_WP_000470273_1 or (G_WP_000245119_1 and G_WP_000676682_1 and G_WP_000994142_1) or (G_WP_000226683_1 and G_WP_000323873_1 and G_WP_000871261_1 and G_WP_001242545_1).
- 3 Sodium [extracellular space] + Phosphate [extracellular space] → 3 Sodium [cytosol] + Phosphate [cytosol]. Phosphate transport in/out via three Na+ symporter, encoded by G_WP_000456262_1.
- ATP [cytosol] + H2O [cytosol] + L-Proline [extracellular space] → ADP [cytosol] + H+ [cytosol] + Phosphate [cytosol] + L-Proline [cytosol]. L-proline transport via ABC system, encoded by G_WP_000170845_1 or G_WP_000633866_1 or (G_WP_000129125_1 and G_WP_000614094_1) or (G_WP_000569254_1 and G_WP_001227645_1).
- H+ [extracellular space] + O-Phospho-L-serine [extracellular space] ⇌ H+ [cytosol] + O-Phospho-L-serine [cytosol]. O Phospho L serine transport in via proton symport, no gene assigned.
- ATP [cytosol] + H2O [cytosol] + Putrescine [extracellular space] → ADP [cytosol] + H+ [cytosol] + Phosphate [cytosol] + Putrescine [cytosol]. Putrescine transport via ABC system (EC 3.6.3.31), encoded by G_WP_000006183_1 or (G_WP_000006183_1 and G_WP_000714204_1) or (G_WP_000006183_1 and G_WP_012580658_1) or (G_WP_000714204_1 and G_WP_000720319_1 and G_WP_000772494_1) or (G_WP_000714204_1 and G_WP_000715498_1 and G_WP_000720319_1 and G_WP_000772494_1).
- H+ [extracellular space] + Raffinose [extracellular space] → H+ [cytosol] + Raffinose [cytosol]. Raffinose transport in via proton symport, no gene assigned.
- H+ [extracellular space] + Riboflavin [extracellular space] → H+ [cytosol] + Riboflavin [cytosol]. Riboflavin transport in via proton symport, encoded by G_WP_000810850_1.
- ATP [cytosol] + H2O [cytosol] + L-Rhamnose [extracellular space] → ADP [cytosol] + H+ [cytosol] + Phosphate [cytosol] + L-Rhamnose [cytosol]. L-rhamnose transport (ATP-dependent), encoded by G_WP_000030788_1 and G_WP_000265445_1 and G_WP_000451073_1 and G_WP_001294512_1.
- Phosphoenolpyruvate [cytosol] + Salicin [extracellular space] → Pyruvate [cytosol] + Salicin 6-phosphate [cytosol]. Salicin transport via PEP:Pyr PTS, encoded by G_WP_000174221_1 and G_WP_000411079_1.
- ATP [cytosol] + H2O [cytosol] + L-Serine [periplasm] → ADP [cytosol] + H+ [cytosol] + Phosphate [cytosol] + L-Serine [cytosol]. L-serine transport via ABC system (periplasm), encoded by G_WP_000045568_1.
- H+ [extracellular space] + L-Serine [extracellular space] ⇌ H+ [cytosol] + L-Serine [cytosol]. L serine reversible transport via proton symport, encoded by G_WP_001014168_1 or G_WP_001284419_1.
- H+ [extracellular space] + Sulfate [extracellular space] → H+ [cytosol] + Sulfate [cytosol]. Sulfate transport in via proton symport, encoded by G_WP_000487906_1 or G_WP_000733844_1.
- ATP [cytosol] + H2O [cytosol] + Spermidine [extracellular space] → ADP [cytosol] + H+ [cytosol] + Phosphate [cytosol] + Spermidine [cytosol]. Spermidine transport via ABC system (EC 3.6.3.31), encoded by G_WP_000006183_1 or (G_WP_000006183_1 and G_WP_012580658_1) or (G_WP_000351828_1 and G_WP_000772494_1) or (G_WP_000714204_1 and G_WP_000720319_1 and G_WP_000772494_1) or (G_WP_000714204_1 and G_WP_000715498_1 and G_WP_000720319_1 and G_WP_000772494_1).
- Sulfur [extracellular space] ⇌ Sulfur [cytosol]. Sulfur diffusion, encoded by unknown gene.
- Phosphoenolpyruvate [cytosol] + Sucrose [extracellular space] → Pyruvate [cytosol] + Sucrose 6-phosphate [cytosol]. Sucrose transport via PEP:Pyr PTS, encoded by (G_WP_000174221_1 and G_WP_000367325_1 and G_WP_000411079_1) or (G_WP_000174221_1 and G_WP_000411079_1 and G_WP_000711319_1).
- ATP [cytosol] + H2O [cytosol] + Sucrose [periplasm] → ADP [cytosol] + H+ [cytosol] + Phosphate [cytosol] + Sucrose [cytosol]. Sucrose ABC transporter (periplasm), encoded by G_WP_000571386_1.
- ATP [cytosol] + H2O [cytosol] + Sulfoacetate [extracellular space] → ADP [cytosol] + H+ [cytosol] + Phosphate [cytosol] + Sulfoacetate [cytosol]. Sulfoacetate transport via ABC system, encoded by G_WP_000218625_1 and G_WP_000276919_1 and G_WP_012580654_1.
- ATP [cytosol] + H2O [cytosol] + Sulfate [extracellular space] → ADP [cytosol] + H+ [cytosol] + Phosphate [cytosol] + Sulfate [cytosol]. Sulfate transport via ABC system (EC 3.6.3.25), encoded by G_WP_000006183_1 or G_WP_000114533_1.
- ATP [cytosol] + H2O [cytosol] + Taurine [extracellular space] → ADP [cytosol] + H+ [cytosol] + Phosphate [cytosol] + Taurine [cytosol]. Taurine transport via ABC system (EC 3.6.3.36), encoded by G_WP_000733213_1 or (G_WP_000114664_1 and G_WP_000255349_1) or (G_WP_000218625_1 and G_WP_000276919_1 and G_WP_012580654_1).
- H+ [extracellular space] + Thymidine [extracellular space] → H+ [cytosol] + Thymidine [cytosol]. Thymidine transport in via proton symport, encoded by G_WP_000273598_1 or G_WP_000673868_1 or G_WP_000876184_1 or G_WP_001051014_1.
- ATP [cytosol] + H2O [cytosol] + Trehalose [extracellular space] → ADP [cytosol] + H+ [cytosol] + Phosphate [cytosol] + Trehalose [cytosol]. Trehalose  transport via ABC system, encoded by G_WP_000006183_1.
- Phosphoenolpyruvate [cytosol] + Trehalose [extracellular space] → Pyruvate [cytosol] + Alpha,alpha'-Trehalose 6-phosphate [cytosol]. Trehalose transport via PEP:Pyr PTS (EC 2.7.1.69), encoded by G_WP_000174221_1 and G_WP_000411079_1 and G_WP_000513933_1.
- H+ [extracellular space] + L-Tryptophan [extracellular space] ⇌ H+ [cytosol] + L-Tryptophan [cytosol]. L tryptophan reversible transport via proton symport, encoded by G_WP_000128209_1.
- ATP [cytosol] + H2O [cytosol] + Thiosulfate [extracellular space] → ADP [cytosol] + H+ [cytosol] + Phosphate [cytosol] + Thiosulfate [cytosol]. Thiosulfate transport via ABC system (EC 3.6.3.25), encoded by G_WP_000006183_1 or G_WP_000114533_1.
- H+ [extracellular space] + L-Tyrosine [extracellular space] ⇌ H+ [cytosol] + L-Tyrosine [cytosol]. L tyrosine reversible transport via proton symport, encoded by G_WP_000128209_1.
- H+ [extracellular space] + Uracil [extracellular space] → H+ [cytosol] + Uracil [cytosol]. Uracil transport in via proton symport, encoded by G_WP_000435929_1.
- H+ [extracellular space] + Urate [extracellular space] ⇌ H+ [cytosol] + Urate [cytosol]. Urate permease, encoded by G_WP_000809226_1 or G_WP_000847023_1.
- ATP [cytosol] + H2O [cytosol] + L-Valine [extracellular space] → ADP [cytosol] + H+ [cytosol] + Phosphate [cytosol] + L-Valine [cytosol]. L-valine transport via ABC system, encoded by (G_WP_000149327_1 and G_WP_000382789_1) or (G_WP_000149327_1 and G_WP_000382789_1 and G_WP_001196704_1).
- H+ [extracellular space] + L-Valine [extracellular space] ⇌ H+ [cytosol] + L-Valine [cytosol]. L valine reversible transport via proton symport, encoded by G_WP_000842666_1 or G_WP_001284775_1.
- H+ [extracellular space] + Xanthine [extracellular space] → H+ [cytosol] + Xanthine [cytosol]. Xanthine transport in via proton symport, encoded by G_WP_000792693_1 or G_WP_000809226_1.
- ATP [cytosol] + H2O [cytosol] + D-Xylose [extracellular space] → ADP [cytosol] + H+ [cytosol] + Phosphate [cytosol] + D-Xylose [cytosol]. D-xylose transport via ABC system, encoded by G_WP_000006183_1 or (G_WP_000823639_1 and G_WP_001292576_1 and G_WP_033670276_1) or (G_WP_000030788_1 and G_WP_000451073_1 and G_WP_000860750_1 and G_WP_001294512_1).
- ATP [cytosol] + H2O [cytosol] + R Acetoin [extracellular space] → ADP [cytosol] + H+ [cytosol] + Phosphate [cytosol] + R Acetoin [cytosol]. Acetoin transport via ABC system, encoded by G_WP_000054389_1 and G_WP_000468514_1 and G_WP_000631616_1 and G_WP_000922149_1.
- ATP [cytosol] + H2O [cytosol] + R Acetoin [cytosol] → ADP [cytosol] + H+ [cytosol] + Phosphate [cytosol] + R Acetoin [extracellular space]. Acetoin efflux  via ABC system, encoded by G_WP_000054389_1 and G_WP_000468514_1 and G_WP_000631616_1 and G_WP_000922149_1.
- ATP [cytosol] + Calcium [cytosol] + H2O [cytosol] → ADP [cytosol] + H+ [cytosol] + Phosphate [cytosol] + Calcium [extracellular space]. Calcium efflux  via ABC system (EC 3.6.3, 3.6.3.8), encoded by G_WP_001104743_1.
- Calcium [cytosol] + H+ [extracellular space] ⇌ H+ [cytosol] + Calcium [extracellular space]. Calcium transport inout via proton antiporter, encoded by G_WP_000482144_1.
- Calcium [extracellular space] + Citrate [extracellular space] + H+ [extracellular space] → Calcium [cytosol] + Citrate [cytosol] + H+ [cytosol]. Citrate transport in via Ca complex, encoded by G_WP_000880438_1.
- H+ [extracellular space] + Nitrite [extracellular space] ⇌ H+ [cytosol] + Nitrite [cytosol]. Nitrite transport in via proton symport, reversible, encoded by G_WP_000893050_1.
- Nitrite [cytosol] + H+ [extracellular space] → H+ [cytosol] + Nitrite [extracellular space]. Nitrite transport out via proton antiport, encoded by G_WP_000841850_1 or G_WP_000893050_1.
- ATP [cytosol] + H2O [cytosol] + D-Ribose [extracellular space] → ADP [cytosol] + H+ [cytosol] + Phosphate [cytosol] + D-Ribose [cytosol]. D-ribose transport via ABC system (EC 3.6.3.17), encoded by G_WP_000006183_1 or G_WP_000350870_1 or G_WP_000432619_1 or G_WP_000456919_1 or G_WP_001292576_1 or (G_WP_000432619_1 and G_WP_000732069_1) or (G_WP_000716141_1 and G_WP_000758968_1 and G_WP_001074637_1 and G_WP_002081587_1).
- ATP [cytosol] + H2O [cytosol] + D-Ribose [cytosol] → ADP [cytosol] + H+ [cytosol] + Phosphate [cytosol] + D-Ribose [extracellular space]. D ribose transport out via ABC system, encoded by G_WP_000716141_1 and G_WP_000758968_1 and G_WP_001074637_1 and G_WP_002081587_1.
- Zinc [cytosol] + H+ [extracellular space] + Potassium [extracellular space] → H+ [cytosol] + Potassium [cytosol] + Zinc [extracellular space]. Zinc transport out via antiport, encoded by G_WP_000510047_1.
- ATP [cytosol] + H2O [cytosol] + Zinc [extracellular space] → ADP [cytosol] + H+ [cytosol] + Phosphate [cytosol] + Zinc [cytosol]. Zinc transport via ABC system (EC 3.6.3.5), encoded by G_WP_001126176_1 or G_WP_002080540_1 or (G_WP_000613824_1 and G_WP_001059652_1) or (G_WP_001126176_1 and G_WP_001993902_1).

Genes: G_WP_000705546_1, G_WP_000938898_1, G_WP_000174221_1, G_WP_000411079_1, G_WP_000054389_1, G_WP_000468514_1, G_WP_000631616_1, G_WP_000922149_1, G_WP_000673868_1, G_WP_000149327_1, G_WP_000382789_1, G_WP_001196704_1, G_WP_002081655_1, G_WP_000498726_1, G_WP_000724599_1, G_WP_000814796_1, G_WP_000360126_1, G_WP_000218625_1, G_WP_000276919_1, G_WP_012580654_1, G_WP_001104743_1, G_WP_000482144_1, G_WP_000796604_1, G_WP_001083792_1, G_WP_000510047_1, G_WP_000865891_1, G_WP_000170845_1, G_WP_000129125_1, G_WP_000614094_1, G_WP_000569254_1, G_WP_001000756_1, G_WP_000880438_1, G_WP_000282906_1, G_WP_001182476_1, G_WP_000406517_1, G_WP_000711783_1, G_WP_001186536_1, G_WP_000114296_1, G_WP_001005289_1, G_WP_000273598_1, G_WP_000876184_1, G_WP_001051014_1, G_WP_000346401_1, G_WP_000387160_1, G_WP_000439278_1, G_WP_000451025_1, G_WP_001284419_1, G_WP_000289310_1, G_WP_000501524_1, G_WP_000714108_1, G_WP_000854346_1, G_WP_000033851_1, G_WP_000060512_1, G_WP_001044827_1, G_WP_000252983_1, G_WP_000248124_1, G_WP_000714694_1, G_WP_000920465_1, G_WP_001035495_1, G_WP_001173045_1, G_WP_000445956_1, G_WP_000959711_1, G_WP_000748490_1, G_WP_002080540_1, G_WP_000760050_1, G_WP_000925222_1, G_WP_001010252_1, G_WP_000864003_1, G_WP_000169843_1, G_WP_000704653_1, G_WP_001223614_1, G_WP_000904353_1, G_WP_000006183_1, G_WP_001131723_1, G_WP_000473666_1, G_WP_000473192_1, G_WP_000461542_1, G_WP_000609103_1, G_WP_000623601_1, G_WP_000732854_1, G_WP_002091752_1, G_WP_000345987_1, G_WP_000916483_1, G_WP_001112677_1, G_WP_157407102_1, G_WP_000616944_1, G_WP_000649370_1, G_WP_000821149_1, G_WP_001094339_1, G_WP_000466372_1, G_WP_000045568_1, G_WP_000370623_1, G_WP_001084753_1, G_WP_001227645_1, G_WP_000591583_1, G_WP_001230133_1, G_WP_000635930_1, G_WP_000571386_1, G_WP_000573564_1, G_WP_000829433_1, G_WP_001022608_1, G_WP_000060606_1, G_WP_000477605_1, G_WP_000016064_1, G_WP_000832384_1, G_WP_000633866_1, G_WP_000128209_1, G_WP_000981869_1, G_WP_001187089_1, G_WP_000842666_1, G_WP_001284775_1, G_WP_000351828_1, G_WP_001248030_1, G_WP_000638367_1, G_WP_001085553_1, G_WP_000842330_1, G_WP_000510853_1, G_WP_000572339_1, G_WP_001287304_1, G_WP_000843974_1, G_WP_001044589_1, G_WP_002081360_1, G_WP_000709919_1, G_WP_001194989_1, G_WP_012644518_1, G_WP_000359556_1, G_WP_000601758_1, G_WP_000722401_1, G_WP_000622992_1, G_WP_000757003_1, G_WP_001261859_1, G_WP_000932396_1, G_WP_000388937_1, G_WP_001998197_1, G_WP_000055410_1, G_WP_001126176_1, G_WP_000613824_1, G_WP_001059652_1, G_WP_001030679_1, G_WP_000712208_1, G_WP_001032258_1, G_WP_001996525_1, G_WP_000393891_1, G_WP_000994773_1, G_WP_000594317_1, G_WP_000799896_1, G_WP_000860750_1, G_WP_000893050_1, G_WP_000841850_1, G_WP_001186314_1, G_WP_000470273_1, G_WP_000245119_1, G_WP_000676682_1, G_WP_000994142_1, G_WP_000226683_1, G_WP_000323873_1, G_WP_000871261_1, G_WP_001242545_1, G_WP_000456262_1, G_WP_000714204_1, G_WP_012580658_1, G_WP_000720319_1, G_WP_000772494_1, G_WP_000715498_1, G_WP_000350870_1, G_WP_000432619_1, G_WP_000456919_1, G_WP_001292576_1, G_WP_000732069_1, G_WP_000716141_1, G_WP_000758968_1, G_WP_001074637_1, G_WP_002081587_1, G_WP_000810850_1, G_WP_000030788_1, G_WP_000265445_1, G_WP_000451073_1, G_WP_001294512_1, G_WP_001014168_1, G_WP_000487906_1, G_WP_000733844_1, G_WP_000367325_1, G_WP_000711319_1, G_WP_000114533_1, G_WP_000733213_1, G_WP_000114664_1, G_WP_000255349_1, G_WP_000513933_1, G_WP_000435929_1, G_WP_000809226_1, G_WP_000847023_1, G_WP_000792693_1, G_WP_000823639_1, G_WP_033670276_1, G_WP_001993902_1